Cardiolipin Biosynthesis CL(a-13:0/a-13:0/i-24:0/a-21:0)[rac] (SMP0356469)

Organism: Homo sapiens
Category: Metabolite Pathway / Metabolic

Reactions among these elements:
1. Dihydroxyacetone phosphate + NADH => Glycerol 3-phosphate + NAD; enzyme: Glycerol-3-phosphate dehydrogenase [NAD(+)], cytoplasmic (GPD1)
2. Anteisotridecanoyl-CoA + Glycerol 3-phosphate => Coenzyme A + LysoPA(a-13:0/0:0); enzyme: Glycerol-3-phosphate acyltransferase (GPAM)
3. LysoPA(a-13:0/0:0) + Anteisotridecanoyl-CoA => PA(a-13:0/a-13:0) + Coenzyme A; enzyme: 1-Acyl-sn-glycerol-3-phosphate acyltransferase epsilon (AGPAT5)
4. Cytidine triphosphate + PA(a-13:0/a-13:0) => Pyrophosphate + CDP-DG(a-13:0/a-13:0); enzyme: Phosphatidate cytidylyltransferase 2 (CDS2)
5. CDP-DG(a-13:0/a-13:0) + Glycerol 3-phosphate => PGP(a-13:0/a-13:0) + Cytidine monophosphate; enzyme: CDP-diacylglycerol--glycerol-3-phosphate 3-phosphatidyltransferase, mitochondrial (PGS1)

Proteins:
Glycerol-3-phosphate dehydrogenase [NAD(+)], cytoplasmic (GPD1, P21695); 1-Acyl-sn-glycerol-3-phosphate acyltransferase epsilon (AGPAT5, Q9NUQ2); Phosphatidate cytidylyltransferase 2 (CDS2, O95674); CDP-diacylglycerol--glycerol-3-phosphate 3-phosphatidyltransferase, mitochondrial (PGS1, Q32NB8); Phosphatidylglycerophosphatase and protein-tyrosine phosphatase 1 (PTPMT1, Q8WUK0); Cardiolipin synthase (CRLS1, Q9UJA2); Glycerol-3-phosphate acyltransferase

Genes in the diagram:
GPAM

Metabolites:
Anteisotridecanoyl-CoA; CDP-DG(a-13:0/a-13:0); CDP-DG(i-24:0/a-21:0); Coenzyme A; Cytidine monophosphate; Cytidine triphosphate; Dihydroxyacetone phosphate; Glycerol 3-phosphate; Hydrogen Ion; LysoPA(a-13:0/0:0); NAD; NADH; PA(a-13:0/a-13:0); PG(16:0/16:0); PGP(a-13:0/a-13:0); Phosphate; Pyrophosphate; Water

Summary:
Cardiolipin (CL) is an important component of the inner mitochondrial membrane where it constitutes about 20% of the total lipid composition. It is essential for the optimal function of numerous enzymes that are involved in mitochondrial energy metabolism (Wikipedia). Cardiolipin biosynthesis occurs mainly in the mitochondria, but there also exists an alternative synthesis route for CDP-diacylglycerol that takes place in the endoplasmic reticulum. This second route may supplement this pathway. All membrane-localized enzymes are coloured dark green in the image. First, dihydroxyacetone phosphate (or glycerone phosphate) from glycolysis is used by the cytosolic enzyme glycerol-3-phosphate dehydrogenase [NAD(+)] to synthesize sn-glycerol 3-phosphate. Second, the mitochondrial outer membrane enzyme glycerol-3-phosphate acyltransferase esterifies an acyl-group to the sn-1 position of sn-glycerol 3-phosphate to form 1-acyl-sn-glycerol 3-phosphate (lysophosphatidic acid or LPA). Third, the enzyme 1-acyl-sn-glycerol-3-phosphate acyltransferase converts LPA into phosphatidic acid (PA or 1,2-diacyl-sn-glycerol 3-phosphate) by esterifying an acyl-group to the sn-2 position of the glycerol backbone. PA is then transferred to the inner mitochondrial membrane to continue cardiolipin synthesis. Fourth, magnesium-dependent phosphatidate cytidylyltransferase catalyzes the conversion of PA into CDP-diacylglycerol. Fifth, CDP-diacylglycerol--glycerol-3-phosphate 3-phosphatidyltransferase synthesizes phosphatidylglycerophosphate (PGP). Sixth, phosphatidylglycerophosphatase and protein-tyrosine phosphatase dephosphorylates PGP to form phosphatidylglycerol (PG). Last, cardiolipin synthase catalyzes the synthesis of cardiolipin by transferring a phosphatidyl group from a second CDP-diacylglycerol to PG. It requires a divalent metal cation cofactor.

References:
PMID 16678169, PMID 21173190, PMID 22409430, PMID 18238778, PMID 16460752, PMID 24549054, PMID 7772607, PMID 14702039, PMID 17974005